A KEGG organism pathway
Organism: Legionella waltersii (Prokaryotes > Bacteria > other Gammaproteobacteria > Legionella)
Projected from a reference pathway through KEGG orthologs, so not all of it need apply to this organism.

## Reaction sequence 1
1) L-Aspartate => 4-Phospho-L-aspartate. ATP + L-Aspartate <=> ADP + 4-Phospho-L-aspartate (R00480, EC 2.7.2.4). Catalysed by bifunctional aspartokinase / homoserine dehydrogenase 1: thrA (SAMEA4504053_1311); bifunctional diaminopimelate decarboxylase / aspartate kinase: lysC (SAMEA4504053_2002).
2) 4-Phospho-L-aspartate => L-Aspartate 4-semialdehyde. L-Aspartate 4-semialdehyde + Orthophosphate + NADP+ <=> 4-Phospho-L-aspartate + NADPH + H+ (R02291, EC 1.2.1.11). Catalysed by aspartate-semialdehyde dehydrogenase: asd (SAMEA4504053_2537).
3) L-Aspartate 4-semialdehyde => (2S,4S)-4-Hydroxy-2,3,4,5-tetrahydrodipicolinate. L-Aspartate 4-semialdehyde + Pyruvate <=> (2S,4S)-4-Hydroxy-2,3,4,5-tetrahydrodipicolinate + H2O (R10147, EC 4.3.3.7). Catalysed by 4-hydroxy-tetrahydrodipicolinate synthase: dapA (SAMEA4504053_2553).
4) (2S,4S)-4-Hydroxy-2,3,4,5-tetrahydrodipicolinate => 2,3,4,5-Tetrahydrodipicolinate. 2,3,4,5-Tetrahydrodipicolinate + NAD+ + H2O <=> (2S,4S)-4-Hydroxy-2,3,4,5-tetrahydrodipicolinate + NADH + H+ (R04198, EC 1.17.1.8). Catalysed by 4-hydroxy-tetrahydrodipicolinate reductase: dapB (SAMEA4504053_0156). Alternatively: 2,3,4,5-Tetrahydrodipicolinate + NADP+ + H2O <=> (2S,4S)-4-Hydroxy-2,3,4,5-tetrahydrodipicolinate + NADPH + H+ (R04199, EC 1.17.1.8). Catalysed by 4-hydroxy-tetrahydrodipicolinate reductase: dapB.
5) 2,3,4,5-Tetrahydrodipicolinate => N-Succinyl-2-L-amino-6-oxoheptanedioate. Succinyl-CoA + 2,3,4,5-Tetrahydrodipicolinate + H2O <=> CoA + N-Succinyl-2-L-amino-6-oxoheptanedioate (R04365, EC 2.3.1.117). Catalysed by 2,3,4,5-tetrahydropyridine-2,6-dicarboxylate N-succinyltransferase: dapD (SAMEA4504053_1217).
6) N-Succinyl-2-L-amino-6-oxoheptanedioate => N-Succinyl-LL-2,6-diaminoheptanedioate. N-Succinyl-LL-2,6-diaminoheptanedioate + 2-Oxoglutarate <=> N-Succinyl-2-L-amino-6-oxoheptanedioate + L-Glutamate (R04475, EC 2.6.1.17). Catalysed by acetylornithine/N-succinyldiaminopimelate aminotransferase: argD (SAMEA4504053_3480).
7) N-Succinyl-LL-2,6-diaminoheptanedioate => LL-2,6-Diaminoheptanedioate. N-Succinyl-LL-2,6-diaminoheptanedioate + H2O <=> Succinate + LL-2,6-Diaminoheptanedioate (R02734, EC 3.5.1.18). Catalysed by succinyl-diaminopimelate desuccinylase: dapE_1 (SAMEA4504053_1216).
8) LL-2,6-Diaminoheptanedioate <=> meso-2,6-Diaminoheptanedioate (R02735, EC 5.1.1.7). Catalysed by diaminopimelate epimerase: dapF (SAMEA4504053_0685).
9) meso-2,6-Diaminoheptanedioate => L-Lysine. meso-2,6-Diaminoheptanedioate <=> L-Lysine + CO2 (R00451, EC 4.1.1.20). Catalysed by bifunctional diaminopimelate decarboxylase / aspartate kinase: lysC.

## Reaction sequence 2
1) 5-Phospho-alpha-D-ribose 1-diphosphate => 1-(5-Phospho-D-ribosyl)-ATP. 1-(5-Phospho-D-ribosyl)-ATP + Diphosphate <=> ATP + 5-Phospho-alpha-D-ribose 1-diphosphate (R01071, EC 2.4.2.17). Catalysed by ATP phosphoribosyltransferase: hisG (SAMEA4504053_1423).
2) 1-(5-Phospho-D-ribosyl)-ATP => Phosphoribosyl-AMP. 1-(5-Phospho-D-ribosyl)-ATP + H2O <=> Phosphoribosyl-AMP + Diphosphate (R04035, EC 3.6.1.31). Catalysed by phosphoribosyl-AMP cyclohydrolase / phosphoribosyl-ATP pyrophosphohydrolase: hisE (SAMEA4504053_1416).
3) Phosphoribosyl-AMP => 5-(5-Phospho-D-ribosylaminoformimino)-1-(5-phosphoribosyl)-imidazole-4-carboxamide. Phosphoribosyl-AMP + H2O <=> 5-(5-Phospho-D-ribosylaminoformimino)-1-(5-phosphoribosyl)-imidazole-4-carboxamide (R04037, EC 3.5.4.19). Catalysed by phosphoribosyl-AMP cyclohydrolase / phosphoribosyl-ATP pyrophosphohydrolase: hisE.
4) 5-(5-Phospho-D-ribosylaminoformimino)-1-(5-phosphoribosyl)-imidazole-4-carboxamide <=> N-(5'-Phospho-D-1'-ribulosylformimino)-5-amino-1-(5''-phospho-D-ribosyl)-4-imidazolecarboxamide (R04640, EC 5.3.1.16). Catalysed by phosphoribosylformimino-5-aminoimidazole carboxamide ribotide isomerase: hisA (SAMEA4504053_1418).
5) N-(5'-Phospho-D-1'-ribulosylformimino)-5-amino-1-(5''-phospho-D-ribosyl)-4-imidazolecarboxamide => D-erythro-1-(Imidazol-4-yl)glycerol 3-phosphate. N-(5'-Phospho-D-1'-ribulosylformimino)-5-amino-1-(5''-phospho-D-ribosyl)-4-imidazolecarboxamide + L-Glutamine <=> D-erythro-1-(Imidazol-4-yl)glycerol 3-phosphate + 1-(5'-Phosphoribosyl)-5-amino-4-imidazolecarboxamide + L-Glutamate (R04558, EC 4.3.2.10). Catalysed by imidazole glycerol-phosphate synthase subunit HisF: hisF_1 (SAMEA4504053_1063), hisF_2 (SAMEA4504053_1102), hisF_3 (SAMEA4504053_1417); imidazole glycerol-phosphate synthase subunit HisH: hisH_1 (SAMEA4504053_1064), hisH_2 (SAMEA4504053_1101), hisH_3 (SAMEA4504053_1419).
6) D-erythro-1-(Imidazol-4-yl)glycerol 3-phosphate => 3-(Imidazol-4-yl)-2-oxopropyl phosphate. D-erythro-1-(Imidazol-4-yl)glycerol 3-phosphate <=> 3-(Imidazol-4-yl)-2-oxopropyl phosphate + H2O (R03457, EC 4.2.1.19). Catalysed by imidazoleglycerol-phosphate dehydratase / histidinol-phosphatase: hisB (SAMEA4504053_1420).
7) 3-(Imidazol-4-yl)-2-oxopropyl phosphate => L-Histidinol phosphate. L-Histidinol phosphate + 2-Oxoglutarate <=> 3-(Imidazol-4-yl)-2-oxopropyl phosphate + L-Glutamate (R03243, EC 2.6.1.9). Catalysed by histidinol-phosphate aminotransferase: hisC (SAMEA4504053_1421), hisC-2 (SAMEA4504053_2241).
8) L-Histidinol phosphate => L-Histidinol. L-Histidinol phosphate + H2O <=> L-Histidinol + Orthophosphate (R03013, EC 3.1.3.15). Catalysed by imidazoleglycerol-phosphate dehydratase / histidinol-phosphatase: hisB.
9) L-Histidinol => L-Histidinal. L-Histidinol + NAD+ <=> L-Histidinal + NADH + H+ (R03012, EC 1.1.1.23). Catalysed by histidinol dehydrogenase: hisD (SAMEA4504053_1422).
10) L-Histidinal => L-Histidine. L-Histidinal + H2O + NAD+ <=> L-Histidine + NADH + H+ (R01163, EC 1.1.1.23). Catalysed by histidinol dehydrogenase: hisD.

## Reaction sequence 3
1) Phosphoenolpyruvate + D-Erythrose 4-phosphate => 2-Dehydro-3-deoxy-D-arabino-heptonate 7-phosphate. Phosphoenolpyruvate + D-Erythrose 4-phosphate + H2O <=> 2-Dehydro-3-deoxy-D-arabino-heptonate 7-phosphate + Orthophosphate (R01826, EC 2.5.1.54). Catalysed by 3-deoxy-7-phosphoheptulonate synthase: aroF (SAMEA4504053_0508), aroG (SAMEA4504053_2274).
2) 2-Dehydro-3-deoxy-D-arabino-heptonate 7-phosphate => 3-Dehydroquinate. 2-Dehydro-3-deoxy-D-arabino-heptonate 7-phosphate <=> 3-Dehydroquinate + Orthophosphate (R03083, EC 4.2.3.4). Catalysed by 3-dehydroquinate synthase: aroB (SAMEA4504053_1269).
3) 3-Dehydroquinate => 3-Dehydroshikimate. 3-Dehydroquinate <=> 3-Dehydroshikimate + H2O (R03084, EC 4.2.1.10). Catalysed by 3-dehydroquinate dehydratase II: aroQ (SAMEA4504053_0767).
4) 3-Dehydroshikimate => Shikimate. Shikimate + NADP+ <=> 3-Dehydroshikimate + NADPH + H+ (R02413, EC 1.1.1.25). Catalysed by shikimate dehydrogenase: aroE (SAMEA4504053_3324).
5) Shikimate => Shikimate 3-phosphate. ATP + Shikimate <=> ADP + Shikimate 3-phosphate (R02412, EC 2.7.1.71). Catalysed by shikimate kinase: aroK_1 (SAMEA4504053_1268), aroK_2 (SAMEA4504053_2367).
6) Shikimate 3-phosphate => 5-O-(1-Carboxyvinyl)-3-phosphoshikimate. Phosphoenolpyruvate + Shikimate 3-phosphate <=> Orthophosphate + 5-O-(1-Carboxyvinyl)-3-phosphoshikimate (R03460, EC 2.5.1.19). Catalysed by 3-phosphoshikimate 1-carboxyvinyltransferase: aroA (SAMEA4504053_1592).
7) 5-O-(1-Carboxyvinyl)-3-phosphoshikimate => Chorismate. 5-O-(1-Carboxyvinyl)-3-phosphoshikimate <=> Chorismate + Orthophosphate (R01714, EC 4.2.3.5). Catalysed by chorismate synthase: aroC (SAMEA4504053_2538).

## Reaction sequence 4
1) Chorismate => Anthranilate. Chorismate + Ammonia <=> Anthranilate + Pyruvate + H2O (R00985, EC 4.1.3.27). Catalysed by anthranilate synthase: trpE (SAMEA4504053_1919). Alternatively: Chorismate + L-Glutamine <=> Anthranilate + Pyruvate + L-Glutamate (R00986, EC 4.1.3.27). Catalysed by anthranilate synthase: trpE.
2) Anthranilate => N-(5-Phospho-D-ribosyl)anthranilate. N-(5-Phospho-D-ribosyl)anthranilate + Diphosphate <=> Anthranilate + 5-Phospho-alpha-D-ribose 1-diphosphate (R01073, EC 2.4.2.18). Catalysed by anthranilate phosphoribosyltransferase: trpD (SAMEA4504053_1164).
3) N-(5-Phospho-D-ribosyl)anthranilate <=> 1-(2-Carboxyphenylamino)-1-deoxy-D-ribulose 5-phosphate (R03509, EC 5.3.1.24). Catalysed by phosphoribosylanthranilate isomerase: trpF (SAMEA4504053_1495).
4) 1-(2-Carboxyphenylamino)-1-deoxy-D-ribulose 5-phosphate => Indoleglycerol phosphate. 1-(2-Carboxyphenylamino)-1-deoxy-D-ribulose 5-phosphate <=> Indoleglycerol phosphate + CO2 + H2O (R03508, EC 4.1.1.48). Catalysed by indole-3-glycerol phosphate synthase: trpC (SAMEA4504053_1163).
5) Indoleglycerol phosphate => L-Tryptophan. L-Serine + Indoleglycerol phosphate <=> L-Tryptophan + D-Glyceraldehyde 3-phosphate + H2O (R02722, EC 4.2.1.20). Catalysed by tryptophan synthase alpha chain: trpA (SAMEA4504053_1497); tryptophan synthase beta chain: trpB (SAMEA4504053_1496).

## Reaction sequence 5
1) Glycerone phosphate <=> D-Glyceraldehyde 3-phosphate. D-Glyceraldehyde 3-phosphate <=> Glycerone phosphate (R01015, EC 5.3.1.1). Catalysed by triosephosphate isomerase (TIM): tpiA (SAMEA4504053_3292).
2) D-Glyceraldehyde 3-phosphate <=> 3-Phospho-D-glyceroyl phosphate. D-Glyceraldehyde 3-phosphate + Orthophosphate + NAD+ <=> 3-Phospho-D-glyceroyl phosphate + NADH + H+ (R01061, EC 1.2.1.12). Catalysed by glyceraldehyde 3-phosphate dehydrogenase (phosphorylating): gapA (SAMEA4504053_0164).
3) 3-Phospho-D-glyceroyl phosphate <=> 3-Phospho-D-glycerate. ATP + 3-Phospho-D-glycerate <=> ADP + 3-Phospho-D-glyceroyl phosphate (R01512, EC 2.7.2.3). Catalysed by phosphoglycerate kinase: pgk (SAMEA4504053_0163).
4) 3-Phospho-D-glycerate <=> 2-Phospho-D-glycerate. 2-Phospho-D-glycerate <=> 3-Phospho-D-glycerate (R01518, EC 5.4.2.12). Catalysed by 2,3-bisphosphoglycerate-independent phosphoglycerate mutase: gpmI (SAMEA4504053_0795).
5) 2-Phospho-D-glycerate <=> Phosphoenolpyruvate. 2-Phospho-D-glycerate <=> Phosphoenolpyruvate + H2O (R00658, EC 4.2.1.11). Catalysed by enolase 1/2/3: eno (SAMEA4504053_2286).
6) Phosphoenolpyruvate => Pyruvate. ATP + Pyruvate <=> ADP + Phosphoenolpyruvate (R00200, EC 2.7.1.40). Catalysed by pyruvate kinase: pykF (SAMEA4504053_0162).

## Reaction sequence 6
1) L-Aspartate => 4-Phospho-L-aspartate. Reaction R00480 (thrA, lysC), as in step 1 of reaction sequence 1.
2) 4-Phospho-L-aspartate => L-Aspartate 4-semialdehyde. Reaction R02291 (asd), as in step 2 of reaction sequence 1.
3) L-Aspartate 4-semialdehyde => L-Homoserine. L-Homoserine + NAD+ <=> L-Aspartate 4-semialdehyde + NADH + H+ (R01773, EC 1.1.1.3). Catalysed by bifunctional aspartokinase / homoserine dehydrogenase 1: thrA. Alternatively: L-Homoserine + NADP+ <=> L-Aspartate 4-semialdehyde + NADPH + H+ (R01775, EC 1.1.1.3). Catalysed by bifunctional aspartokinase / homoserine dehydrogenase 1: thrA.
4) L-Homoserine => O-Phospho-L-homoserine. ATP + L-Homoserine <=> ADP + O-Phospho-L-homoserine (R01771, EC 2.7.1.39). Catalysed by homoserine kinase: thrB (SAMEA4504053_1310).
5) O-Phospho-L-homoserine => L-Threonine. O-Phospho-L-homoserine + H2O <=> L-Threonine + Orthophosphate (R01466, EC 4.2.3.1). Catalysed by threonine synthase: thrC (SAMEA4504053_1309).

## Reaction sequence 7
1) Oxaloacetate + Acetyl-CoA => Citrate. Citrate + CoA <=> Acetyl-CoA + H2O + Oxaloacetate (R00351, EC 2.3.3.1, 2.3.3.5). Catalysed by citrate synthase: gltA_1 (SAMEA4504053_1588); 2-methylcitrate synthase: gltA_2 (SAMEA4504053_1762).
2) Citrate => Isocitrate. Citrate <=> cis-Aconitate + H2O (R01325, EC 4.2.1.3). Catalysed by aconitate hydratase: acnA (SAMEA4504053_1658). Then: Isocitrate <=> cis-Aconitate + H2O (R01900, EC 4.2.1.3). Catalysed by aconitate hydratase: acnA. Alternatively: Citrate <=> Isocitrate (R01324, EC 4.2.1.3). Catalysed by aconitate hydratase: acnA.
3) Isocitrate => 2-Oxoglutarate. Isocitrate + NADP+ <=> Oxalosuccinate + NADPH + H+ (R01899, EC 1.1.1.42). Catalysed by isocitrate dehydrogenase: icd (SAMEA4504053_1147). Then: Oxalosuccinate <=> 2-Oxoglutarate + CO2 (R00268, EC 1.1.1.42). Catalysed by isocitrate dehydrogenase: icd. Alternatively: Isocitrate + NADP+ <=> 2-Oxoglutarate + CO2 + NADPH + H+ (R00267, EC 1.1.1.42). Catalysed by isocitrate dehydrogenase: icd.

## Reaction sequence 8
1) Carbamoyl phosphate + L-Ornithine => L-Citrulline. Carbamoyl phosphate + L-Ornithine <=> Orthophosphate + L-Citrulline (R01398, EC 2.1.3.3). Catalysed by ornithine carbamoyltransferase: argF (SAMEA4504053_2409).
2) L-Citrulline + L-Aspartate => N-(L-Arginino)succinate. ATP + L-Citrulline + L-Aspartate <=> AMP + Diphosphate + N-(L-Arginino)succinate (R01954, EC 6.3.4.5). Catalysed by argininosuccinate synthase: argG (SAMEA4504053_2407).
3) N-(L-Arginino)succinate => L-Arginine + Fumarate. N-(L-Arginino)succinate <=> Fumarate + L-Arginine (R01086, EC 4.3.2.1). Catalysed by argininosuccinate lyase: argH (SAMEA4504053_2408).

## Reaction sequence 9 (genes listed for only part of it)
1) D-Fructose 6-phosphate + D-Glyceraldehyde 3-phosphate <=> D-Erythrose 4-phosphate + D-Xylulose 5-phosphate (R01067, EC 2.2.1.1). Catalysed by transketolase: tktA (SAMEA4504053_0165).
2) D-Erythrose 4-phosphate + D-Fructose 6-phosphate <=> Sedoheptulose 7-phosphate + D-Glyceraldehyde 3-phosphate. Reaction R08575. No gene is listed for this step.
3) Sedoheptulose 7-phosphate + D-Glyceraldehyde 3-phosphate <=> D-Ribose 5-phosphate + D-Xylulose 5-phosphate (R01641, EC 2.2.1.1). Catalysed by transketolase: tktA.
4) D-Xylulose 5-phosphate <=> D-Ribulose 5-phosphate. D-Ribulose 5-phosphate <=> D-Xylulose 5-phosphate (R01529, EC 5.1.3.1). Catalysed by ribulose-phosphate 3-epimerase: rpe (SAMEA4504053_0996).
5) D-Ribulose 5-phosphate <=> D-Ribose 5-phosphate. D-Ribose 5-phosphate <=> D-Ribulose 5-phosphate (R01056, EC 5.3.1.6). Catalysed by ribose 5-phosphate isomerase A: rpiA (SAMEA4504053_0033).

## Reaction sequence 10 (genes listed for only part of it)
1) L-Glutamate => N-Acetyl-L-glutamate. Reaction R00259. No gene is listed for this step.
2) N-Acetyl-L-glutamate => N-Acetyl-L-glutamate 5-phosphate. Reaction R02649. No gene is listed for this step.
3) N-Acetyl-L-glutamate 5-phosphate => N-Acetyl-L-glutamate 5-semialdehyde. Reaction R03443. No gene is listed for this step.
4) N-Acetyl-L-glutamate 5-semialdehyde => N-Acetylornithine. N-Acetylornithine + 2-Oxoglutarate <=> N-Acetyl-L-glutamate 5-semialdehyde + L-Glutamate (R02283, EC 2.6.1.11). Catalysed by acetylornithine/N-succinyldiaminopimelate aminotransferase: argD.
5) N-Acetylornithine + Carbamoyl phosphate => N-Acetyl-L-citrulline. Reaction R07245. No gene is listed for this step.
6) N-Acetyl-L-citrulline => L-Citrulline. N-Acetyl-L-citrulline + H2O <=> Acetate + L-Citrulline (R09107, EC 3.5.1.16). Catalysed by acetylornithine deacetylase: argE (SAMEA4504053_2844).
7) L-Citrulline + L-Aspartate => N-(L-Arginino)succinate. Reaction R01954 (argG), as in step 2 of reaction sequence 8.
8) N-(L-Arginino)succinate => L-Arginine + Fumarate. Reaction R01086 (argH), as in step 3 of reaction sequence 8.

## Reaction sequence 11
1) Chorismate <=> Prephenate (R01715, EC 5.4.99.5). Catalysed by chorismate mutase / prephenate dehydrogenase: tyrA (SAMEA4504053_0509).
2) Prephenate => 3-(4-Hydroxyphenyl)pyruvate. Prephenate + NAD+ <=> 3-(4-Hydroxyphenyl)pyruvate + CO2 + NADH + H+ (R01728, EC 1.3.1.12). Catalysed by chorismate mutase / prephenate dehydrogenase: tyrA.
3) 3-(4-Hydroxyphenyl)pyruvate => L-Tyrosine. L-Tyrosine + 2-Oxoglutarate <=> 3-(4-Hydroxyphenyl)pyruvate + L-Glutamate (R00734, EC 2.6.1.1, 2.6.1.9). Catalysed by aspartate aminotransferase: SAMEA4504053_0056; histidinol-phosphate aminotransferase: hisC, hisC-2.

## Further reactions
  L-Cystathionine => L-Homocysteine. L-Cystathionine + H2O <=> L-Homocysteine + Ammonia + Pyruvate (R01286, EC 4.4.1.13). Catalysed by cysteine-S-conjugate beta-lyase: metC (SAMEA4504053_1219).
  L-Methionine => S-Adenosyl-L-methionine. Orthophosphate + Diphosphate + S-Adenosyl-L-methionine <=> ATP + L-Methionine + H2O (R00177, EC 2.5.1.6). Catalysed by S-adenosylmethionine synthetase: metK (SAMEA4504053_2269).
  N-Acetylornithine => L-Ornithine. N-Acetylornithine + H2O <=> Acetate + L-Ornithine (R00669, EC 3.5.1.16). Catalysed by acetylornithine deacetylase: argE.
  D-Fructose 6-phosphate <=> D-Fructose 1,6-bisphosphate. ATP + D-Fructose 6-phosphate <=> ADP + D-Fructose 1,6-bisphosphate (R00756, EC 2.7.1.11). Catalysed by ATP-dependent phosphofructokinase / diphosphate-dependent phosphofructokinase: pfkA (SAMEA4504053_1354).
  D-Fructose 1,6-bisphosphate <=> D-Glyceraldehyde 3-phosphate. D-Fructose 1,6-bisphosphate <=> Glycerone phosphate + D-Glyceraldehyde 3-phosphate (R01068, EC 4.1.2.13). Catalysed by fructose-bisphosphate aldolase, class I: SAMEA4504053_0775.
  (S)-1-Pyrroline-5-carboxylate => L-Proline. L-Proline + NADP+ <=> (S)-1-Pyrroline-5-carboxylate + NADPH + H+ (R01251, EC 1.5.1.2). Catalysed by pyrroline-5-carboxylate reductase: proC (SAMEA4504053_2262).
  3-Phosphonooxypyruvate <=> O-Phospho-L-serine. O-Phospho-L-serine + 2-Oxoglutarate <=> 3-Phosphonooxypyruvate + L-Glutamate (R04173, EC 2.6.1.52). Catalysed by phosphoserine aminotransferase: serC (SAMEA4504053_1591).
  Phenylpyruvate => L-Phenylalanine. L-Phenylalanine + 2-Oxoglutarate <=> Phenylpyruvate + L-Glutamate (R00694, EC 2.6.1.1, 2.6.1.9). Catalysed by aspartate aminotransferase: SAMEA4504053_0056; histidinol-phosphate aminotransferase: hisC, hisC-2.
  O-Acetyl-L-serine + Hydrogen sulfide => L-Cysteine. O-Acetyl-L-serine + Hydrogen sulfide <=> L-Cysteine + Acetate (R00897, EC 2.5.1.47). Catalysed by cysteine synthase: cbs (SAMEA4504053_3463).
  D-Ribose 5-phosphate => 5-Phospho-alpha-D-ribose 1-diphosphate. ATP + D-Ribose 5-phosphate <=> AMP + 5-Phospho-alpha-D-ribose 1-diphosphate (R01049, EC 2.7.6.1). Catalysed by ribose-phosphate pyrophosphokinase: prs (SAMEA4504053_0200), prsA (SAMEA4504053_0872).
  Pyruvate => Oxaloacetate. ATP + Pyruvate + HCO3- <=> ADP + Orthophosphate + Oxaloacetate (R00344, EC 6.4.1.1). Catalysed by pyruvate carboxylase subunit A: accC_2 (SAMEA4504053_3168); pyruvate carboxylase subunit B: cfiA (SAMEA4504053_0768).
  L-Aspartate <=> Oxaloacetate. L-Aspartate + 2-Oxoglutarate <=> Oxaloacetate + L-Glutamate (R00355, EC 2.6.1.1). Catalysed by aspartate aminotransferase: SAMEA4504053_0056.
  L-Glutamate => L-Glutamine. ATP + L-Glutamate + Ammonia <=> ADP + Orthophosphate + L-Glutamine (R00253, EC 6.3.1.2). Catalysed by glutamine synthetase: glnA (SAMEA4504053_1538), puuA (SAMEA4504053_2496).
  Glycine <=> L-Serine. 5,10-Methylenetetrahydrofolate + Glycine + H2O <=> Tetrahydrofolate + L-Serine (R00945, EC 2.1.2.1). Catalysed by glycine hydroxymethyltransferase: glyA (SAMEA4504053_1040).
  L-Serine => Pyruvate. L-Serine <=> Pyruvate + Ammonia (R00220, EC 4.3.1.17). Catalysed by L-serine dehydratase: tdcG (SAMEA4504053_1123).
  (S)-1-Pyrroline-5-carboxylate => L-Proline. L-Proline + NAD+ <=> (S)-1-Pyrroline-5-carboxylate + NADH + H+ (R01248, EC 1.5.1.2). Catalysed by pyrroline-5-carboxylate reductase: proC.
  O-Phospho-L-serine => L-Cysteine. O-Phospho-L-serine + Hydrogen sulfide <=> L-Cysteine + Orthophosphate (R07274, EC 2.5.1.47). Catalysed by cysteine synthase: cbs.
  L-Phenylalanine => L-Tyrosine. Tetrahydrobiopterin + L-Phenylalanine + Oxygen <=> Dihydrobiopterin + L-Tyrosine + H2O (R01795, EC 1.14.16.1). Catalysed by phenylalanine-4-hydroxylase: phhA (SAMEA4504053_3145).
  L-Histidinol => L-Histidine. L-Histidinol + 2 NAD+ + H2O <=> L-Histidine + 2 NADH + 2 H+ (R01158, EC 1.1.1.23). Catalysed by histidinol dehydrogenase: hisD.

Name of this pathway: Biosynthesis of amino acids - Legionella waltersii
KEGG pathway lwa01230
Class: Pathway map

## Modules complete in this genome
  Shikimate pathway, phosphoenolpyruvate + erythrose-4P => chorismate (M00022)
  Tryptophan biosynthesis, chorismate => tryptophan (M00023)
  Histidine biosynthesis, PRPP => histidine (M00026)
  Citrate cycle, first carbon oxidation, oxaloacetate => 2-oxoglutarate (M00010)
  Glycolysis, core module involving three-carbon compounds (M00002)
  PRPP biosynthesis, ribose-5P => PRPP (M00005)
  Lysine biosynthesis, succinyl-DAP pathway, aspartate => lysine (M00016)
  Threonine biosynthesis, aspartate => homoserine => threonine (M00018)
  Arginine biosynthesis, ornithine => arginine (M00844)
